SRR9274651.asm1 (Gibbons-Lab/2021_microbiome_course_data): Cell Wall/Membrane/Envelope Metabolism
Organism: an organism or community that the file does not name
3 reactions and 2 genes.
The model file names no subsystems; reactions are grouped by the subsystem or pathway that their identifiers have in BiGG, VMH, KEGG or MetaCyc, so a group may be only a fragment of its pathway.

1. UDP-N-acetylglucosamine diphosphorylase
   N-Acetyl-D-glucosamine 1-phosphate + UTP + H+ -> Diphosphate + UDP-N-acetyl-D-glucosamine  (cytosol)
   Genes: k141_12_3

2. UDP-N-acetylglucosamine 1-carboxyvinyltransferase
   Phosphoenolpyruvate + UDP-N-acetyl-D-glucosamine -> Phosphate + UDP-N-acetyl-3-O-(1-carboxyvinyl)-D-glucosamine  (cytosol)
   Genes: k141_1_312

3. UDP-N-acetylglucosamine-N-acetylmuramyl-(pentapeptide)pyrophosphoryl-undecaprenol N-acetylglucosamine transferase
   Undecaprenyl-diphospho-N-acetylmuramoyl-L-alanyl-gamma-D-glutamyl-L-lysyl-D-alanyl-D-alanine + UDP-N-acetyl-D-glucosamine <-> Undecaprenyl-diphospho-N-acetylmuramoyl-(N-acetylglucosamine)-L-alanyl-gamma-D-glutamyl-L-lysyl-D-alanyl-D-alanine + UDP + H+  (cytosol)

Genes: k141_1_312, k141_12_3